# Pinene, camphor and geraniol degradation - Arthrobacter sp. FB24
KEGG pathway art00907
Organism: Arthrobacter sp. FB24 (Prokaryotes > Bacteria > Actinomycetota > Arthrobacter)
Derived from the reference map by orthology, which does not show that the pathway is active here.
Class: Metabolism > Metabolism of terpenoids and polyketides

Reactions:
  7-Methyl-3-oxo-6-octenoyl-CoA => 5-Methylhex-4-enoyl-CoA. 7-Methyl-3-oxo-6-octenoyl-CoA + CoA <=> 5-Methylhex-4-enoyl-CoA + Acetyl-CoA (R08091, EC 2.3.1.16). Catalysed by acetyl-CoA acyltransferase: Arth_1655.
  (2E)-5-Methylhexa-2,4-dienoyl-CoA => 3-Hydroxy-5-methylhex-4-enoyl-CoA. (2E)-5-Methylhexa-2,4-dienoyl-CoA + H2O <=> 3-Hydroxy-5-methylhex-4-enoyl-CoA (R08093, EC 4.2.1.17). Catalysed by enoyl-CoA hydratase: Arth_0423.
  5-Methyl-3-oxo-4-hexenoyl-CoA => 3-Methylcrotonyl-CoA. 5-Methyl-3-oxo-4-hexenoyl-CoA + CoA <=> 3-Methylcrotonyl-CoA + Acetyl-CoA (R08095, EC 2.3.1.16). Catalysed by acetyl-CoA acyltransferase: Arth_1655.
  cis-2-Methyl-5-isopropylhexa-2,5-dienoyl-CoA => 3-Hydroxy-2,6-dimethyl-5-methylene-heptanoyl-CoA. cis-2-Methyl-5-isopropylhexa-2,5-dienoyl-CoA + H2O <=> 3-Hydroxy-2,6-dimethyl-5-methylene-heptanoyl-CoA (R06411, EC 4.2.1.17). Catalysed by enoyl-CoA hydratase: Arth_0423.
  trans-2-Methyl-5-isopropylhexa-2,5-dienoyl-CoA => 3-Hydroxy-2,6-dimethyl-5-methylene-heptanoyl-CoA. trans-2-Methyl-5-isopropylhexa-2,5-dienoyl-CoA + H2O <=> 3-Hydroxy-2,6-dimethyl-5-methylene-heptanoyl-CoA (R06412, EC 4.2.1.17). Catalysed by enoyl-CoA hydratase: Arth_0423.
  Links (R)-(+)-Citronellal and Citronellate. (R)-(+)-Citronellal + NAD+ + H2O <=> Citronellate + NADH + H+ (R08087, EC 1.2.1.-). Catalysed by citronellol/citronellal dehydrogenase: Arth_1282.
  Links (S)-(-)-Citronellal and Citronellate. (S)-(-)-Citronellal + NAD+ + H2O <=> Citronellate + NADH + H+ (R08096, EC 1.2.1.-). Catalysed by citronellol/citronellal dehydrogenase: Arth_1282.
  Links beta-Citronellol and (R)-(+)-Citronellal. beta-Citronellol + NAD+ <=> (R)-(+)-Citronellal + NADH + H+ (R10125, EC 1.1.1.-). Catalysed by citronellol/citronellal dehydrogenase: Arth_1282.
  Links (-)-Citronellol and (S)-(-)-Citronellal. (-)-Citronellol + NAD+ <=> (S)-(-)-Citronellal + NADH + H+ (R10126, EC 1.1.1.-). Catalysed by citronellol/citronellal dehydrogenase: Arth_1282.
